One subsystem of SRR9275185.asm1 (Gibbons-Lab/2021_microbiome_course_data), a genome-scale metabolic model of an organism or community that the file does not name: 3 reactions and 2 genes.
The model file names no subsystems; reactions are grouped by the subsystem or pathway that their identifiers have in BiGG, VMH, KEGG or MetaCyc, so a group may be only a fragment of its pathway.

reaction | equation | compartment | EC | gene rule | PMID
UDP-N-acetylglucosamine diphosphorylase | N-Acetyl-D-glucosamine 1-phosphate + UTP + H+ => Diphosphate + UDP-N-acetyl-D-glucosamine | cytosol | - | k141_39_11 | -
UDP-N-acetylglucosamine 1-carboxyvinyltransferase | Phosphoenolpyruvate + UDP-N-acetyl-D-glucosamine => Phosphate + UDP-N-acetyl-3-O-(1-carboxyvinyl)-D-glucosamine | cytosol | - | k141_11_21 | -
UDP-N-acetylglucosamine-N-acetylmuramyl-(pentapeptide)pyrophosphoryl-undecaprenol N-acetylglucosamine transferase | Undecaprenyl-diphospho-N-acetylmuramoyl-L-alanyl-gamma-D-glutamyl-L-lysyl-D-alanyl-D-alanine + UDP-N-acetyl-D-glucosamine <=> Undecaprenyl-diphospho-N-acetylmuramoyl-(N-acetylglucosamine)-L-alanyl-gamma-D-glutamyl-L-lysyl-D-alanyl-D-alanine + UDP + H+ | cytosol | - | - | -

Genes: k141_11_21, k141_39_11

Subsystem: Cell Wall/Membrane/Envelope Metabolism